Inorganic Sulfur Assimilation in Aquifex aeolicus VF5
Subsystem of Aquifex aeolicus VF5 SEED model (Fxe/biomodels), a genome-scale metabolic model of Aquifex aeolicus VF5. It holds 3 reactions and 2 genes.

1. Adenosine 3',5'-bisphosphate 3'(2')-phosphohydrolase, EC 3.1.3.7
   H2O + Adenosine 3-5-bisphosphate → Phosphate + AMP + H+  (cytosol)
   Genes: peg.244

2. ATP:sulfate adenylyltransferase, EC 2.7.7.4
   ATP + Sulfate + H+ ⇌ PPi + APS  (cytosol)
   Genes: peg.752

3. ATP:adenylylsulfate 3'-phosphotransferase, EC 2.7.1.25
   ATP + APS ⇌ ADP + 3-phosphoadenylylsulfate  (cytosol)
   Genes: peg.752